De Novo Triacylglycerol Biosynthesis TG(18:0/16:0/22:6(4Z,7Z,10Z,13Z,16Z,19Z)) (SMP0018308, PW019183)

Organism: Homo sapiens
Category: Metabolite Pathway / Metabolic

Summary:
A triglyceride (TG, triacylglycerol, TAG, or triacylglyceride) is an ester derived from glycerol and three fatty acids. Triglycerides are the main constituents of body fat in humans and other animals, as well as vegetable fat. They are also present in the blood to enable the bidirectional transference of adipose fat and blood glucose from the liver, and are a major component of human skin oils. (Wikipedia) De novo biosynthesis of triglycerides is also known as the phosphatidic acid pathway, and it is mainly associated with the liver and adipose tissue. All membrane-localized enzymes are coloured dark green in the image. First, dihydroxyacetone phosphate (or glycerone phosphate) from glycolysis is used by the cytosolic enzyme glycerol-3-phosphate dehydrogenase [NAD(+)] to synthesize sn-glycerol 3-phosphate. Second, the mitochondrial outer membrane enzyme glycerol-3-phosphate acyltransferase esterifies an acyl-group to the sn-1 position of sn-glycerol 3-phosphate to form 1-acyl-sn-glycerol 3-phosphate (lysophosphatidic acid or LPA). The next three steps are localized to the endoplasmic reticulum membrane. The enzyme 1-acyl-sn-glycerol-3-phosphate acyltransferase converts LPA into phosphatidic acid (1,2-diacyl-sn-glycerol 3-phosphate) by esterifying an acyl-group to the sn-2 position of the glycerol backbone. Next, magnesium-dependent phosphatidate phosphatase catalyzes the conversion of phosphatidic acid into diacylglycerol. Last, the enzyme diacylglycerol O-acyltransferase synthesizes triacylglycerol from diacylglycerol and a fatty acyl-CoA.

Steps:
1. NADH + Dihydroxyacetone phosphate + Hydrogen Ion => NAD + Glycerol 3-phosphate; catalysed by Glycerol-3-phosphate dehydrogenase [NAD(+)], cytoplasmic (GPD1)
2. Stearoyl-CoA + Glycerol 3-phosphate => Coenzyme A + LPA(18:0/0:0); catalysed by Glycerol-3-phosphate acyltransferase 1, mitochondrial (GPAM)
3. LPA(18:0/0:0) + Palmityl-CoA => Coenzyme A + PA(18:0/16:0); catalysed by 1-acyl-sn-glycerol-3-phosphate acyltransferase alpha (AGPAT1)
4. Water + PA(18:0/16:0) => Phosphate + DG(18:0/16:0/0:0); catalysed by Phosphatidate phosphatase LPIN1 (LPIN1)
5. Docosahexaenoyl-CoA + DG(18:0/16:0/0:0) => Coenzyme A + TG(18:0/16:0/22:6(4Z,7Z,10Z,13Z,16Z,19Z)); catalysed by Diacylglycerol O-acyltransferase 1 (DGAT1)

Linked pathways:
Glycolysis via Dihydroxyacetone phosphate

Proteins:
Glycerol-3-phosphate acyltransferase 1, mitochondrial (GPAM, Q9HCL2); Glycerol-3-phosphate dehydrogenase [NAD(+)], cytoplasmic (GPD1, P21695); 1-acyl-sn-glycerol-3-phosphate acyltransferase alpha (AGPAT1, Q99943); Diacylglycerol O-acyltransferase 1 (DGAT1, O75907); Phosphatidate phosphatase LPIN1 (LPIN1, Q14693)

Metabolites:
Coenzyme A; DG(18:0/16:0/0:0); Dihydroxyacetone phosphate; Docosahexaenoyl-CoA; Glycerol 3-phosphate; Hydrogen Ion; LPA(18:0/0:0); NAD; NADH; PA(18:0/16:0); Palmityl-CoA; Phosphate; Stearoyl-CoA; TG(18:0/16:0/22:6(4Z,7Z,10Z,13Z,16Z,19Z)); Water

References:
PMID 18238778, PMID 21873652, PMID 16214399, PMID 8944226, PMID 24549054, PMID 7772607, PMID 14702039, PMID 17974005